A KEGG organism pathway
Organism: Bacillus cereus E33L (Prokaryotes > Bacteria > Bacilli > Bacillus)
The steps and any description are KEGG's general ones. This genome's genes are matched to them by orthology.

Reaction sequence 1 (genes listed for only part of it)
Step 1: CO2 + D-Ribulose 1,5-bisphosphate => 3-Phospho-D-glycerate. Reaction R00024. No gene is listed for this step.
Step 2: 3-Phospho-D-glycerate => 3-Phospho-D-glyceroyl phosphate. ATP + 3-Phospho-D-glycerate <=> ADP + 3-Phospho-D-glyceroyl phosphate (R01512, EC 2.7.2.3). Catalysed by phosphoglycerate kinase: pgk (BCE33L4827).
Step 3: 3-Phospho-D-glyceroyl phosphate => D-Glyceraldehyde 3-phosphate. D-Glyceraldehyde 3-phosphate + Orthophosphate + NAD+ <=> 3-Phospho-D-glyceroyl phosphate + NADH + H+ (R01061, EC 1.2.1.12, 1.2.1.59). Catalysed by glyceraldehyde 3-phosphate dehydrogenase (phosphorylating): gap (BCE33L4828); glyceraldehyde-3-phosphate dehydrogenase (NAD(P)+) (phosphorylating): gap (BCE33L4324). Alternatively: D-Glyceraldehyde 3-phosphate + Orthophosphate + NADP+ <=> 3-Phospho-D-glyceroyl phosphate + NADPH + H+ (R01063, EC 1.2.1.59). Catalysed by glyceraldehyde-3-phosphate dehydrogenase (NAD(P)+) (phosphorylating): gap.
Step 4: D-Glyceraldehyde 3-phosphate <=> Glycerone phosphate (R01015, EC 5.3.1.1). Catalysed by triosephosphate isomerase (TIM): tpi (BCE33L4826).
Step 5: D-Glyceraldehyde 3-phosphate + Glycerone phosphate => D-Fructose 1,6-bisphosphate. D-Fructose 1,6-bisphosphate <=> Glycerone phosphate + D-Glyceraldehyde 3-phosphate (R01068, EC 4.1.2.13). Catalysed by fructose-bisphosphate aldolase, class II: fba (BCE33L2256), BCE33L5035, fba (pE33L466_0305).
Step 6: D-Fructose 1,6-bisphosphate => D-Fructose 6-phosphate. D-Fructose 1,6-bisphosphate + H2O <=> D-Fructose 6-phosphate + Orthophosphate (R00762, EC 3.1.3.11). Catalysed by fructose-1,6-bisphosphatase II: fbp (BCE33L4688), BCE33L5033.
Step 7: D-Fructose 6-phosphate + D-Glyceraldehyde 3-phosphate <=> D-Erythrose 4-phosphate + D-Xylulose 5-phosphate (R01067, EC 2.2.1.1). Catalysed by transketolase: tkt (BCE33L3082), tkt (BCE33L3388).
Step 8: D-Erythrose 4-phosphate + Glycerone phosphate => Sedoheptulose 1,7-bisphosphate. Sedoheptulose 1,7-bisphosphate <=> Glycerone phosphate + D-Erythrose 4-phosphate (R01829, EC 4.1.2.13). Catalysed by fructose-bisphosphate aldolase, class II: fba, BCE33L5035.
Step 9: From the product of step 7: D-Erythrose 4-phosphate + D-Fructose 6-phosphate => Sedoheptulose 7-phosphate + D-Glyceraldehyde 3-phosphate. Sedoheptulose 7-phosphate + D-Glyceraldehyde 3-phosphate <=> D-Erythrose 4-phosphate + D-Fructose 6-phosphate (R08575, EC 2.2.1.2). Catalysed by transaldolase: tal (BCE33L0580), tal (BCE33L3080).
Step 10: From the product of step 8: Sedoheptulose 1,7-bisphosphate => Sedoheptulose 7-phosphate. Reaction R01845. No gene is listed for this step.
Step 11: Sedoheptulose 7-phosphate + D-Glyceraldehyde 3-phosphate <=> D-Ribose 5-phosphate + D-Xylulose 5-phosphate (R01641, EC 2.2.1.1). Catalysed by transketolase: tkt.
Step 12: D-Ribose 5-phosphate <=> D-Ribulose 5-phosphate (R01056, EC 5.3.1.6). Catalysed by ribose 5-phosphate isomerase A: rpiA (BCE33L2521); ribose 5-phosphate isomerase B: rpi (BCE33L5017).
Step 13: From the product of step 11: D-Xylulose 5-phosphate => D-Ribulose 5-phosphate. D-Ribulose 5-phosphate <=> D-Xylulose 5-phosphate (R01529, EC 5.1.3.1). Catalysed by ribulose-phosphate 3-epimerase: rpe (BCE33L3619).
Step 14: D-Ribulose 5-phosphate => D-Ribulose 1,5-bisphosphate. Reaction R01523. No gene is listed for this step.

Further reactions
* Oxaloacetate => (S)-Malate. (S)-Malate + NAD+ <=> Oxaloacetate + NADH + H+ (R00342, EC 1.1.1.37). Catalysed by malate dehydrogenase: mdh (BCE33L4333).
* Oxaloacetate => Phosphoenolpyruvate. ATP + Oxaloacetate <=> ADP + Phosphoenolpyruvate + CO2 (R00341, EC 4.1.1.49). Catalysed by phosphoenolpyruvate carboxykinase (ATP): pckA (BCE33L4518).

Name of this pathway: Carbon fixation in photosynthetic organisms - Bacillus cereus E33L
KEGG pathway bcz00710
Class: Metabolism > Energy metabolism
